AGORA2 Streptococcus agalactiae FSL S3 170: Thiamine metabolism
Organism: Streptococcus agalactiae FSL S3 170
8 reactions and 14 genes.

1. thiazole phosphate synthesis (THZPSN)
   ATP + L-cysteine + 1-deoxy-D-xylulose 5-phosphate + L-tyrosine => 4-Hydroxy-benzyl alcohol + 4-Methyl-5-(2-phosphoethyl)-thiazole + L-alanine + AMP + CO2 + H2O + H+ + Diphosphate  (cytosol)
   Genes: unknown genes and (WP_000173345.1 or WP_000639608.1 or SAG0034_RS15095 or QOR44_RS05490) and unknown genes

2. thiamine-phosphate diphosphorylase (TMPPP), EC 2.5.1.3
   2-Methyl-4-amino-5-hydroxymethylpyrimidine diphosphate + 4-Methyl-5-(2-phosphoethyl)-thiazole + H+ => Diphosphate + Thiamin monophosphate  (cytosol)
   Genes: SAG0034_RS14750

3. thiamine-phosphate kinase (TMPK), EC 2.7.4.16
   ATP + Thiamin monophosphate => ADP + Thiamine diphosphate  (cytosol)
   Genes: WP_000241522.1 or SAG0034_RS18775

4. Thiamin Pyrophosphokinase (Ec 2.7.6.2) (TMDPK)
   ATP + Thiamin => AMP + H+ + Thiamine diphosphate  (cytosol)
   Genes: SAG0034_RS15750

5. thiaminase (TMN), EC 3.5.99.2
   H2O + Thiamin => 4-Amino-5-hydroxymethyl-2-methylpyrimidine + 4-Methyl-5-(2-hydroxyethyl)-thiazole + H+  (cytosol)
   Genes: SAG0034_RS0111875 or (SAG0034_RS14550 or WP_001263959.1)

6. hydroxymethylpyrimidine kinase (ATP) (HMPK1), EC 2.7.1.49
   4-Amino-5-hydroxymethyl-2-methylpyrimidine + ATP => 4-Amino-2-methyl-5-phosphomethylpyrimidine + ADP + H+  (cytosol)
   Genes: SAG0034_RS14740

7. phosphomethylpyrimidine kinase (PMPK), EC 2.7.4.7
   4-Amino-2-methyl-5-phosphomethylpyrimidine + ATP => 2-Methyl-4-amino-5-hydroxymethylpyrimidine diphosphate + ADP  (cytosol)
   Genes: SAG0034_RS14740

8. hydroxyethylthiazole kinase (HETZK), EC 2.7.1.50
   4-Methyl-5-(2-hydroxyethyl)-thiazole + ATP => 4-Methyl-5-(2-phosphoethyl)-thiazole + ADP + H+  (cytosol)
   Genes: SAG0034_RS14745 or WP_000280430.1

Genes: SAG0034_RS14745, WP_000280430.1, SAG0034_RS14740, WP_000173345.1, WP_000639608.1, SAG0034_RS15095, QOR44_RS05490, SAG0034_RS15750, SAG0034_RS0111875, SAG0034_RS14550, WP_001263959.1, WP_000241522.1, SAG0034_RS18775, SAG0034_RS14750